Pathway: Sulfur metabolism - Helicobacter pylori UM298
KEGG pathway hem00920
Organism: Helicobacter pylori UM298 (Prokaryotes > Bacteria > Campylobacterota > Helicobacter)
The steps and any description are KEGG's general ones. This genome's genes are matched to them by orthology.
Class: Metabolism > Energy metabolism

Sulfur is an essential element for life and the metabolism of organic sulfur compounds plays an important role in the global sulfur cycle. Sulfur occurs in various oxidation states ranging from +6 in sulfate to -2 in sulfide (H2S). Sulfate reduction can occur in both an energy consuming assimilatory pathway and an energy producing dissimilatory pathway. The assimilatory pathway, which is found in a wide range of organisms, produces reduced sulfur compounds for the biosynthesis of S-containing amino acids and does not lead to direct excretion of sulfide. In the dissimilatory pathway, which is restricted to obligatory anaerobic bacterial and archaeal lineages, sulfate (or sulfur) is the terminal electron acceptor of the respiratory chain producing large quantities of inorganic sulfide. Both pathways start from the activation of sulfate by reaction with ATP to form adenylyl sulfate (APS). In the assimilatory pathway APS is converted to 3'-phosphoadenylyl sulfate (PAPS) and then reduced to sulfite, and sulfite is further reduced to sulfide by the assimilatory sulfite reductase. In the dissimilatory pathway APS is directly reduced to sulfite, and sulfite is further reduced to sulfide by the dissimilatory sulfite reductase. The capacity for oxidation of sulfur is quite widespread among bacteria and archaea, comprising phototrophs and chemolithoautotrophs. The SOX (sulfur-oxidation) system is a well-known sulfur oxidation pathway and is found in both photosynthetic and non-photosynthetic sulfur-oxidizing bacteria. Green sulfur bacteria and purple sulfur bacteria carry out anoxygenic photosynthesis with reduced sulfur compounds such as sulfide and elemental sulfur, as well as thiosulfate (in some species with the SOX system), as the electron donor for photoautotrophic growth. In some chemolithoautotrophic sulfur oxidizers (such as Thiobacillus denitrificans), it has been suggested that dissimilatory sulfur reduction enzymes operate in the reverse direction, forming a sulfur oxidation pathway from sulfite to APS and then to sulfate.

Cysteine biosynthesis, serine => cysteine (module M00021, complete in this genome)
1. L-Serine => O-Acetyl-L-serine. L-Serine + Acetyl-CoA <=> O-Acetyl-L-serine + CoA (R00586, EC 2.3.1.30). Catalysed by serine O-acetyltransferase: K748_06165.
2. O-Acetyl-L-serine + Hydrogen sulfide => L-Cysteine. O-Acetyl-L-serine + Hydrogen sulfide <=> L-Cysteine + Acetate (R00897, EC 2.5.1.47). Catalysed by cysteine synthase: K748_03595.

Modules complete in this genome
- Cysteine biosynthesis, serine => cysteine (M00021)
